Pathway: Ribosome - Ligilactobacillus salivarius UCC118
KEGG pathway lsl03010
Organism: Ligilactobacillus salivarius UCC118 (Prokaryotes > Bacteria > Bacilli > Ligilactobacillus)
Derived from the reference map by orthology, which does not show that the pathway is active here.
Class: Genetic Information Processing > Translation

[Genes]
- rpsA (LSL_0887): SSU ribosomal protein S1P [K02945]
- rpsB (LSL_0511): SSU ribosomal protein S2P [K02967]
- rpsC (LSL_1429): SSU ribosomal protein S3P [K02982]
- rpsD (LSL_1077): SSU ribosomal protein S4P [K02986]
- rpsE (LSL_1418): SSU ribosomal protein S5P [K02988]
- rpsF (LSL_0007): SSU ribosomal protein S6P [K02990]
- rpsG (LSL_0201): SSU ribosomal protein S7P [K02992]
- rpsH (LSL_1421): SSU ribosomal protein S8P [K02994]
- rpsI (LSL_1402): SSU ribosomal protein S9P [K02996]
- rpsJ (LSL_1436): SSU ribosomal protein S10P [K02946]
- rpsK (LSL_1410): SSU ribosomal protein S11P [K02948]
- rpsL (LSL_0200): SSU ribosomal protein S12P [K02950]
- rpsM (LSL_1411): SSU ribosomal protein S13P [K02952]
- rpsN (LSL_1422): SSU ribosomal protein S14P [K02954]
- rpsN (LSL_1944): SSU ribosomal protein S14P [K02954]
- rpsO (LSL_0638): SSU ribosomal protein S15P [K02956]
- rpsP (LSL_0630): SSU ribosomal protein S16P [K02959]
- rpsQ (LSL_1426): SSU ribosomal protein S17P [K02961]
- rpsR (LSL_0009): SSU ribosomal protein S18P [K02963]
- rpsS (LSL_1431): SSU ribosomal protein S19P [K02965]
- rpsT (LSL_0637): SSU ribosomal protein S20P [K02968]
- rpsU (LSL_0700): SSU ribosomal protein S21P [K02970]
- rplA (LSL_1239): LSU ribosomal protein L1P [K02863]
- rplB (LSL_1432): LSU ribosomal protein L2P [K02886]
- rplC (LSL_1435): LSU ribosomal protein L3P [K02906]
- rplD (LSL_1434): LSU ribosomal protein L1E [K02926]
- rplE (LSL_1423): LSU ribosomal protein L5P [K02931]
- rplF (LSL_1420): LSU ribosomal protein L6P [K02933]
- rplL (LSL_1237): LSU ribosomal protein L12P [K02935]
- rplI (LSL_1727): LSU ribosomal protein L9P [K02939]
- rplJ (LSL_1238): LSU ribosomal protein L10P [K02864]
- rplK (LSL_1240): LSU ribosomal protein L11P [K02867]
- rplM (LSL_1403): LSU ribosomal protein L13P [K02871]
- rplN (LSL_1425): LSU ribosomal protein L14P [K02874]
- rplO (LSL_1416): LSU ribosomal protein L15P [K02876]
- rplP (LSL_1428): LSU ribosomal protein L16P [K02878]
- rplQ (LSL_1408): LSU ribosomal protein L17P [K02879]
- rplR (LSL_1419): LSU ribosomal protein L18P [K02881]
- rplS (LSL_0636): LSU ribosomal protein L19P [K02884]
- rplT (LSL_0497): LSU ribosomal protein L20P [K02887]
- rplU (LSL_0956): LSU ribosomal protein L21P [K02888]
- rplV (LSL_1430): LSU ribosomal protein L22P [K02890]
- rplW (LSL_1433): LSU ribosomal protein L23P [K02892]
- rplX (LSL_1424): LSU ribosomal protein L24P [K02895]
- rpmA (LSL_0954): LSU ribosomal protein L27P [K02899]
- rpmB (LSL_0619): LSU ribosomal protein L28P [K02902]
- rpmC (LSL_1427): LSU ribosomal protein L29P [K02904]
- rpmD (LSL_1417): LSU ribosomal protein L30P [K02907]
- rpmE (LSL_0347): LSU ribosomal protein L31P [K02909]
- rpmF (LSL_0507): LSU ribosomal protein L32 [K02911]
- rpmG (LSL_0548): LSU ribosomal protein L33P [K02913]
- rpmG (LSL_1243): LSU ribosomal protein L33P [K02913]
- rpmH (LSL_1738): LSU ribosomal protein L34P [K02914]
- rpmI (LSL_0496): LSU ribosomal protein L35P [K02916]
- rpmJ (LSL_1412): LSU ribosomal protein L36P [K02919]
- LSL_RNA021: 16S ribosomal RNA [K01977]
- LSL_RNA041: 16S ribosomal RNA [K01977]
- LSL_RNA001: 16S ribosomal RNA [K01977]
- LSL_RNA004: 16S ribosomal RNA [K01977]
- LSL_RNA077: 16S ribosomal RNA [K01977]
- LSL_RNA084: 16S ribosomal RNA [K01977]
- LSL_RNA103: 16S ribosomal RNA [K01977]
- LSL_RNA002: 23S ribosomal RNA [K01980]
- LSL_RNA042: 23S ribosomal RNA [K01980]
- LSL_RNA083: 23S ribosomal RNA [K01980]
- LSL_RNA076: 23S ribosomal RNA [K01980]
- LSL_RNA100: 23S ribosomal RNA [K01980]
- LSL_RNA007: 23S ribosomal RNA [K01980]
- LSL_RNA025: 23S ribosomal RNA [K01980]
- LSL_RNA003: 5S ribosomal RNA [K01985]
- LSL_RNA044: 5S ribosomal RNA [K01985]
- LSL_RNA099: 5S ribosomal RNA [K01985]
- LSL_RNA082: 5S ribosomal RNA [K01985]
- LSL_RNA008: 5S ribosomal RNA [K01985]
- LSL_RNA108: 5S ribosomal RNA [K01985]
- LSL_RNA075: 5S ribosomal RNA [K01985]
